AGORA2 Escherichia coli KTE3: Ubiquinone and other terpenoid-quinone biosynthesis
Organism: Escherichia coli KTE3
27 reactions and 17 genes.

reaction | equation | compartment | EC | gene rule | PMID
oxidoreductase | 2-Octaprenyl-3-methyl-6-methoxy-1,4-benzoquinone + Nicotinamide adenine dinucleotide phosphate - reduced + O2 → Water + Nicotinamide adenine dinucleotide phosphate + 2-Octaprenyl-3-methyl-5-hydroxy-6-methoxy-1,4-benzoquinone | cytosol | 1.14.13.- | 1169316.3.1360_16.peg | -
3-demethylubiquinone-9 3-o-methyltransferase | S-Adenosyl-L-methionine + 2-Octaprenyl-3-methyl-5-hydroxy-6-methoxy-1,4-benzoquinone ⇌ S-Adenosyl-L-homocysteine + Ubiquinone-8 | cytosol | 2.1.1.64 | 1169316.3.3037_11.peg or 1169316.3.3037_11.peg or 1169316.3.566_11.peg or 1169316.3.566_11.peg | -
S-adenosylmethione,2-demthylmenaquinone methyltransferase (menaquinone 7) | S-Adenosyl-L-homocysteine + Menaquinol 7 + Nicotinamide adenine dinucleotide phosphate → 2-Demethylmenaquinone 7 + S-Adenosyl-L-methionine + Nicotinamide adenine dinucleotide phosphate - reduced | cytosol | - | - | -
1,4-dihydroxy-2-naphthoate polyprenyltransferase | 2-Demethylmenaquinone 7 + Carbon dioxide + Nicotinamide adenine dinucleotide - reduced + Diphosphate → 1,4-Dihydroxy-2-naphthoate + all-trans-Heptaprenyl diphosphate + Nicotinamide adenine dinucleotide | cytosol | 2.5.1.74 | - | -
1,4-dihydroxy-2-naphthoate octaprenyltransferase | 1,4-Dihydroxy-2-naphthoate + all-trans-Octaprenyl diphosphate → 2-Demethylmenaquinone 8 + Carbon dioxide + proton + Diphosphate | cytosol | - | 1169316.3.4912.peg | -
S-adenosylmethione:2-demthylmenaquinone methyltransferase (menaquinone 8) | 2-Demethylmenaquinone 8 + S-Adenosyl-L-methionine ⇌ S-Adenosyl-L-homocysteine + proton + Menaquinone 8 | cytosol | - | 1169316.3.4819.peg | -
1,4-dihydroxy-2-naphthoate octaprenyltransferase | 1,4-Dihydroxy-2-naphthoate + proton + all-trans-Octaprenyl diphosphate → 2-Demethylmenaquinol 8 + Carbon dioxide + Diphosphate | cytosol | 2.5.1.74 | - | -
S-adenosylmethione:2-demthylmenaquinole methyltransferase (menaquinone 8) | 2-Demethylmenaquinol 8 + S-Adenosyl-L-methionine → S-Adenosyl-L-homocysteine + proton + Menaquinol 8 | cytosol | 2.1.1.163 | - | -
3-Dimethylubiquinonol 3-methyltransferase | 2-Octaprenyl-3-methyl-5-hydroxy-6-methoxy-1,4-benzoquinol + S-Adenosyl-L-methionine → S-Adenosyl-L-homocysteine + proton + Ubiquinol-8 | cytosol | 2.1.1.64 | - | -
2-octaprenyl-6-hydroxyphenol methylase | 2-Octaprenyl-6-hydroxyphenol + S-Adenosyl-L-methionine → 2-Octaprenyl-6-methoxyphenol + S-Adenosyl-L-homocysteine + proton | cytosol | 2.1.1.222, 2.1.1.64 | 1169316.3.3037_11.peg or 1169316.3.3037_11.peg or 1169316.3.566_11.peg or 1169316.3.566_11.peg | -
2-octaprenyl-6-methoxyphenol hydroxylase | 2-Octaprenyl-6-methoxyphenol + O2 → 2-Octaprenyl-6-methoxy-1,4-benzoquinone + Water | cytosol | 1.14.13.- | 1169316.3.3701.peg | -
2-octaprenyl-6-methoxyphenol hydroxylase (anaerobic) | 2-Octaprenyl-6-methoxyphenol + 2 ATP + 3 Water + Nicotinamide adenine dinucleotide → 2-Octaprenyl-6-methoxy-1,4-benzoquinol + 2 ADP + 3 proton + Nicotinamide adenine dinucleotide - reduced + 2 hydrogenphosphate | cytosol | 1.14.13.- | - | -
2-Octaprenyl-6-methoxy-benzoquinol methylase | 2-Octaprenyl-6-methoxy-1,4-benzoquinol + S-Adenosyl-L-methionine → 2-Octaprenyl-3-methyl-6-methoxy- 1,4-benzoquinol + S-Adenosyl-L-homocysteine + proton | cytosol | 2.1.1.201 | - | -
2-Octaprenyl-3-methyl-6-methoxy-1,4-benzoquinol hydroxylase (anaerobic) | 2-Octaprenyl-3-methyl-6-methoxy- 1,4-benzoquinol + 2 ATP + 3 Water + Nicotinamide adenine dinucleotide → 2-Octaprenyl-3-methyl-5-hydroxy-6-methoxy-1,4-benzoquinol + 2 ADP + 3 proton + Nicotinamide adenine dinucleotide - reduced + 2 hydrogenphosphate | cytosol | 1.14.13.- | - | -
Chorismate pyruvate lyase | chorismate → 4-hydroxybenzoate + Pyruvate | cytosol | 4.1.3.40 | 1169316.3.156_1.peg | -
Hydroxybenzoate octaprenyltransferase | 4-hydroxybenzoate + all-trans-Octaprenyl diphosphate → 3-Octaprenyl-4-hydroxybenzoate + Diphosphate | cytosol | 2.5.1.39 | 1169316.3.157_4.peg | -
Octaprenyl-hydroxybenzoate decarboxylase | 3-Octaprenyl-4-hydroxybenzoate + proton → 2-Octaprenylphenol + Carbon dioxide | cytosol | 4.1.1.- | 1169316.3.4827_6.peg | -
2-Octaprenylphenol hydroxylase (anaerobic) | 2-Octaprenylphenol + 2 ATP + 3 Water + Nicotinamide adenine dinucleotide → 2-Octaprenyl-6-hydroxyphenol + 2 ADP + 3 proton + Nicotinamide adenine dinucleotide - reduced + 2 hydrogenphosphate | cytosol | - | - | -
2 succinyl 6 hydroxy 2 4 cyclohexadiene 1 carboxylate synthase | 2-Oxoglutarate + proton + Isochorismate ⇌ 2-Succinyl-6-hydroxy-2,4-cyclohexadiene-1-carboxylate + Carbon dioxide + Pyruvate | cytosol | 4.2.99.20, 2.2.1.9 | - | -
O-succinylbenzoate-CoA synthase | 2-Succinyl-6-hydroxy-2,4-cyclohexadiene-1-carboxylate → Water + o-Succinylbenzoate | cytosol | 4.2.1.- | 1169316.3.3068.peg | -
o-succinylbenzoate-CoA ligase | ATP + Coenzyme A + o-Succinylbenzoate → AMP + Diphosphate + O-Succinylbenzoyl-CoA | cytosol | 6.2.1.26 | 1169316.3.3067.peg | -
1,4-dihydroxy-2-naphthoyl-CoA synthase | proton + O-Succinylbenzoyl-CoA → 1,4-Dihydroxy-2-naphthoyl-CoA + Water | cytosol | - | WAU_RS09685 | -
1,4-dihydroxy-2-naphthoyl-CoA hydrolase | 1,4-Dihydroxy-2-naphthoyl-CoA + Water → Coenzyme A + 1,4-Dihydroxy-2-naphthoate + proton | cytosol | - | 1169316.3.2454.peg | -
naphthoate synthase | O-Succinylbenzoyl-CoA → Coenzyme A + 1,4-Dihydroxy-2-naphthoate | cytosol | 4.1.3.36 | 1169316.3.3069.peg | -
isochorismate synthase | chorismate ⇌ Isochorismate | cytosol | 5.4.99.6 | 1169316.3.3072.peg | -
2-succinyl-5-enolpyruvyl-6-hydroxy-3-cyclohexene-1-carboxylic-acid synthase | 2-Oxoglutarate + proton + Isochorismate → 2-Succinyl-5-enolpyruvyl-6-hydroxy-3-cyclohexene-1-carboxylate + Carbon dioxide | cytosol | 2.2.1.9 | 1169316.3.3071.peg | -
2-succinyl-6-hydroxy-2,4-cyclohexadiene-1-carboxylate synthase | 2-Succinyl-5-enolpyruvyl-6-hydroxy-3-cyclohexene-1-carboxylate → 2-Succinyl-6-hydroxy-2,4-cyclohexadiene-1-carboxylate + Pyruvate | cytosol | 4.2.99.20 | 1169316.3.3070.peg | -

Genes: 1169316.3.1360_16.peg, 1169316.3.3701.peg, 1169316.3.4819.peg, 1169316.3.156_1.peg, 1169316.3.4912.peg, WAU_RS09685, 1169316.3.3037_11.peg, 1169316.3.566_11.peg, 1169316.3.157_4.peg, 1169316.3.3072.peg, 1169316.3.2454.peg, 1169316.3.3069.peg, 1169316.3.4827_6.peg, 1169316.3.3071.peg, 1169316.3.3070.peg, 1169316.3.3067.peg, 1169316.3.3068.peg